# De Novo Triacylglycerol Biosynthesis TG(20:0/a-17:0/i-24:0) (SMP0109329, PW110372)

Organism: Bos taurus
Category: Metabolic

## Summary
A triglyceride (TG, triacylglycerol, TAG, or triacylglyceride) is an ester derived from glycerol and three fatty acids. Triglycerides are the main constituents of body fat in humans and other animals, as well as vegetable fat. They are also present in the blood to enable the bidirectional transference of adipose fat and blood glucose from the liver, and are a major component of human skin oils (Wikipedia). De novo biosynthesis of triglycerides is also known as the phosphatidic acid pathway, and it is mainly associated with the liver and adipose tissue. All membrane-localized enzymes are coloured dark green in the image. First, dihydroxyacetone phosphate (or glycerone phosphate) from glycolysis is used by the cytosolic enzyme glycerol-3-phosphate dehydrogenase [NAD(+)] to synthesize sn-glycerol 3-phosphate. Second, the mitochondrial outer membrane enzyme glycerol-3-phosphate acyltransferase esterifies an acyl-group to the sn-1 position of sn-glycerol 3-phosphate to form 1-acyl-sn-glycerol 3-phosphate (lysophosphatidic acid or LPA). The next three steps are localized to the endoplasmic reticulum membrane. The enzyme 1-acyl-sn-glycerol-3-phosphate acyltransferase converts LPA into phosphatidic acid (1,2-diacyl-sn-glycerol 3-phosphate) by esterifying an acyl-group to the sn-2 position of the glycerol backbone. Next, magnesium-dependent phosphatidate phosphatase catalyzes the conversion of phosphatidic acid into diacylglycerol. Last, the enzyme diacylglycerol O-acyltransferase synthesizes triacylglycerol from diacylglycerol and a fatty acyl-CoA.

## Proteins
Glycerol-3-phosphate dehydrogenase [NAD(+)], cytoplasmic (GPD1, Q5EA88); Dihydroxyacetone phosphate acyltransferase (GNPAT, A4IF87); Lipin 1 (LPIN1, E1BPE8); Diacylglycerol O-acyltransferase 1 (DGAT1, Q8MK44); 1-acyl-sn-glycerol-3-phosphate acyltransferase alpha (AGPAT1, Q95JH2)

## Metabolites
Anteisoheptadecanoyl-CoA; Coenzyme A; DG(20:0/a-17:0/0:0); Dihydroxyacetone phosphate; Eicosanoyl-CoA; Glycerol 3-phosphate; Hydrogen Ion; Isotetracosanoyl-CoA; LPA(20:0/0:0); NAD; NADH; PA(20:0/a-17:0); Phosphate; TG(20:0/a-17:0/i-24:0); Water

## Steps
1. NADH + Dihydroxyacetone phosphate + Hydrogen Ion => NAD + Glycerol 3-phosphate; catalysed by Glycerol-3-phosphate dehydrogenase [NAD(+)], cytoplasmic (GPD1)
2. Eicosanoyl-CoA + Glycerol 3-phosphate => Coenzyme A + LPA(20:0/0:0); catalysed by Dihydroxyacetone phosphate acyltransferase (GNPAT)
3. Transport: LPA(20:0/0:0) [Mitochondrial Outer Membrane] => LPA(20:0/0:0) [Endoplasmic Reticulum Membrane]
4. Anteisoheptadecanoyl-CoA + LPA(20:0/0:0) => Coenzyme A + PA(20:0/a-17:0); catalysed by 1-acyl-sn-glycerol-3-phosphate acyltransferase alpha (AGPAT1)
5. Water + PA(20:0/a-17:0) => DG(20:0/a-17:0/0:0) + Phosphate; catalysed by Lipin 1 (LPIN1)
6. Isotetracosanoyl-CoA + DG(20:0/a-17:0/0:0) => Coenzyme A + TG(20:0/a-17:0/i-24:0); catalysed by Diacylglycerol O-acyltransferase 1 (DGAT1)

## Linked pathways
Glycolysis via Dihydroxyacetone phosphate